One subsystem of Geobacillus thermoglucosidasius genome-scale model (biosustain/p-thermo), a genome-scale metabolic model of an organism or community that the file does not name: 10 reactions and 20 genes.

1. R00734, EC 2.6.1.1, 2.6.1.5, 2.6.1.9, 2.6.1.57
   p-Hydroxyphenylpyruvic acid + Glutamate ⇌ Oxoglutaric acid + Tyrosine  (cytosol)
   Genes: Gthg04174 or Gthg02360 or Gthg02387 or Gthg00536 or Gthg03232 or Gthg00466

2. R08165, EC 2.2.1.9
   Oxoglutaric acid + Isochorismic acid ⇌ CO2 + 5-Enolpyruvoyl-6-hydroxy-2-succinylcyclohex-3-ene-1-carboxylate  (cytosol)
   Genes: Gthg03129

3. R08166, EC 4.2.99.20
   5-Enolpyruvoyl-6-hydroxy-2-succinylcyclohex-3-ene-1-carboxylate ⇌ Pyruvic acid + (1R,6R)-6-Hydroxy-2-succinylcyclohexa-2,4-diene-1-carboxylate  (cytosol)
   Genes: Gthg00000

4. R04031, EC 4.2.1.113
   (1R,6R)-6-Hydroxy-2-succinylcyclohexa-2,4-diene-1-carboxylate ⇌ 2-Succinylbenzoate + H2O  (cytosol)
   Genes: Gthg00436

5. R04030, EC 6.2.1.26
   CoA-SH + tRNA(Glu) + 2-Succinylbenzoate ⇌ 2-Succinylbenzoyl-CoA + Diphosphoric acid + Adenosine 5’-monophosphate  (cytosol)
   Genes: Gthg03125 or Gthg01063

6. R05617, EC 2.5.1.74
   all-trans-Octaprenyl diphosphate + 1,4-Dihydroxy-2-naphthoate ⇌ 2-Demethylmenaquinone + Diphosphoric acid + CO2  (cytosol)
   Genes: Gthg03131

7. R04993, EC 2.1.1.163
   2-Demethylmenaquinone + S-Adenosylmethionine ⇌ Menaquinone + S-Adenosylhomocysteine  (cytosol)
   Genes: Gthg02400

8. R02964, EC 1.6.5.2
   Reduced nicotinamide adenine dinucleotide + H+ + Menaquinone ⇌ Reduced menaquinone + Nadide  (cytosol)
   Genes: Gthg00071 or Gthg01893 or Gthg01822

9. R07263, EC 4.1.3.36
   2-Succinylbenzoyl-CoA ⇌ 1,4-Dihydroxy-2-naphthoyl-CoA + H2O  (cytosol)
   Genes: Gthg03127 or Gthg01247

10. R01717, EC 5.4.4.2
   (3R,4R)-3-[(1-Carboxyethenyl)oxy]-4-hydroxycyclohexa-1,5-diene-1-carboxylate ⇌ Isochorismic acid  (cytosol)
   Genes: Gthg03726 or Gthg03130

Genes: Gthg04174, Gthg02360, Gthg02387, Gthg00536, Gthg03232, Gthg00466, Gthg03726, Gthg03130, Gthg00071, Gthg01893, Gthg01822, Gthg03125, Gthg01063, Gthg00436, Gthg02400, Gthg03131, Gthg03127, Gthg01247, Gthg03129, Gthg00000

Subsystem: Ubiquinone and other terpenoid-quinone biosynthesis